Nucleotide salvage pathway in Lachnoclostridium nov ERR1203939
Subsystem of AGORA2 Lachnoclostridium nov ERR1203939, a genome-scale metabolic model of Lachnoclostridium nov ERR1203939, version 2.01. It holds 4 reactions and 3 genes.
Reactions are grouped by the subsystem they have in other AGORA2 strains.

1. Adenine Phosphoribosyltransferase (ADPT), EC 2.4.2.7, 2.4.2.8
   Adenine + 5-Phospho-alpha-D-ribose 1-diphosphate -> AMP + Diphosphate  (cytoplasm)
   Genes: ERR1203939.contigs.RAST.CDS.1610

2. Guanine Phosphoribosyltransferase (GUAPRT), EC 2.4.2.22, 2.4.2.7, 2.4.2.8
   Guanine + 5-Phospho-alpha-D-ribose 1-diphosphate -> GMP + Diphosphate  (cytoplasm)
   Genes: ERR1203939.contigs.RAST.CDS.388

3. Hypoxanthine Phosphoribosyltransferase (Hypoxanthine) (HXPRT), EC 2.4.2.8
   Hypoxanthine + 5-Phospho-alpha-D-ribose 1-diphosphate -> IMP + Diphosphate  (cytoplasm)
   Genes: ERR1203939.contigs.RAST.CDS.388

4. uracil phosphoribosyltransferase (UPPRT), EC 2.4.2.9
   5-Phospho-alpha-D-ribose 1-diphosphate + uracil -> Diphosphate + UMP  (cytoplasm)
   Genes: ERR1203939.contigs.RAST.CDS.3297 and unknown gene